# Streptomycin biosynthesis - Lacticaseibacillus paracasei ATCC 334
KEGG pathway lca00521
Organism: Lacticaseibacillus paracasei ATCC 334 (Prokaryotes > Bacteria > Bacilli > Lacticaseibacillus)
Derived from the reference map by orthology, which does not show that the pathway is active here.
Class: Metabolism > Biosynthesis of other secondary metabolites

Streptomycin is an aminocyclitol-aminoglycoside antibiotic produced by Streptomyces griseus. Streptomycin consists of aminocyclitol (streptidine), 6-deoxyhexose (streptose), and N-methyl-L-glucosamine moieties, which are formed by independent biosynthetic pathways. All of the moieties are derived from D-glucose. The streptidine moiety is synthesized via myo-inositol, which is then oxidized at C-1 and transaminated to give scyllo-inosamine. After phosphorylation, the compound is transamidinated by arginine. The same procedure is repeated at the C-3 position. The streptose moiety is made from D-glucose via a dTDP-glucose pathway. The exact biosynthetic route for the N-methyl-L-glucosamine moiety is unknown, though the biosynthetic gene cluster have been proposed.

## dTDP-L-Rha biosynthesis, Glc-1P => dTDP-L-Rha (module M00793, complete in this genome)
1. D-Glucose 1-phosphate => dTDP-glucose. dTTP + D-Glucose 1-phosphate <=> Diphosphate + dTDP-glucose (R02328, EC 2.7.7.24). Catalysed by glucose-1-phosphate thymidylyltransferase: LSEI_2015.
2. dTDP-glucose => dTDP-4-oxo-6-deoxy-D-glucose. dTDP-glucose <=> dTDP-4-oxo-6-deoxy-D-glucose + H2O (R06513, EC 4.2.1.46). Catalysed by dTDP-glucose 4,6-dehydratase: LSEI_2054, LSEI_2013.
3. dTDP-4-oxo-6-deoxy-D-glucose <=> dTDP-4-dehydro-beta-L-rhamnose (R06514, EC 5.1.3.13). Catalysed by dTDP-4-dehydrorhamnose 3,5-epimerase: LSEI_2014.
4. dTDP-4-dehydro-beta-L-rhamnose => dTDP-L-rhamnose. dTDP-L-rhamnose + NADP+ <=> dTDP-4-dehydro-beta-L-rhamnose + NADPH + H+ (R02777, EC 1.1.1.133). Catalysed by dTDP-4-dehydrorhamnose reductase: LSEI_2012.

## Further reactions
* D-Glucose 1-phosphate <=> D-Glucose 6-phosphate (R08639, EC 5.4.2.2). Catalysed by phosphoglucomutase: LSEI_0949.
* 1D-myo-Inositol 3-phosphate => myo-Inositol. 1D-myo-Inositol 3-phosphate + H2O <=> myo-Inositol + Orthophosphate (R01187, EC 3.1.3.25). Catalysed by myo-inositol-1(or 4)-monophosphatase: LSEI_1312.
* D-Glucose => D-Glucose 6-phosphate. ATP + D-Glucose <=> ADP + D-Glucose 6-phosphate (R00299, EC 2.7.1.2). Catalysed by glucokinase: LSEI_1659.

## Compounds on the reference map, across all species
D-Glucose; D-Glucose 6-phosphate; D-Glucose 1-phosphate; myo-Inositol; Streptomycin; dTDP-4-dehydro-beta-L-rhamnose; 2,4,6/3,5-Pentahydroxycyclohexanone; dTDP-glucose; Streptidine 6-phosphate; Streptomycin 6-phosphate; 1-Amino-1-deoxy-scyllo-inositol; Dihydrostreptomycin 6-phosphate; 1-Amino-1-deoxy-scyllo-inositol 4-phosphate; 1-Guanidino-1-deoxy-scyllo-inositol 4-phosphate; 1D-1-Guanidino-3-amino-1,3-dideoxy-scyllo-inositol; dTDP-L-rhamnose; dTDP-L-dihydrostreptose; 1D-myo-Inositol 3-phosphate; 1-Guanidino-1-deoxy-scyllo-inositol; 1D-1-Guanidino-1-deoxy-3-dehydro-scyllo-inositol; O-(1->4)-alpha-L-Dihydrostreptosyl-streptidine 6-phosphate; NDP-N-methyl-L-glucosamine; N1-Amidinostreptamine 6-phosphate; dTDP-4-oxo-6-deoxy-D-glucose

## Modules complete in this genome
* dTDP-L-Rha biosynthesis, Glc-1P => dTDP-L-Rha (M00793)

## Related pathways
* Polyketide sugar unit biosynthesis
